Pathway: Cobalamin transport and metabolism - Rhodococcus erythropolis BG43
KEGG pathway reb04980
Organism: Rhodococcus erythropolis BG43 (Prokaryotes > Bacteria > Actinomycetota > Rhodococcus)
Projected from a reference pathway through KEGG orthologs, so not all of it need apply to this organism.
Only part of this genome's gene assignments is listed here.
Class: Organismal Systems > Digestive system

Interactions and regulation (reference wiring, genes placed by orthology)
- Key: -> activation, -| inhibition, => induced expression, =| repressed expression, --- binding, -+- dissociation, ..> indirect effect, -/- lost interaction, ... state change.
- XU06_18290 [MMAB] -> Cob(II)alamin (binding/association)
- Cobamide coenzyme -> XU06_14375 [MUT]/XU06_14380 [MUT]

Genes
- XU06_14875: methionine synthase [K00548; EC 2.1.1.13]
- XU06_31460: methionine synthase [K00548; EC 2.1.1.13]
- XU06_18290: Cob(I)yrinic acid a,c-diamide adenosyltransferase [K00798; EC 2.5.1.17]
- XU06_14375: methylmalonyl-CoA mutase [K01847; EC 5.4.99.2]
- XU06_14380: methylmalonyl-CoA mutase [K01847; EC 5.4.99.2]
